Aminopropylcadaverine Biosynthesis (SMP0469775)

Organism: Escherichia coli UMN026
Category: Metabolite Pathway / Metabolic
Propagated by homology from SMP0002053

Description
Aminopropylcadaverine, a polyamine, is the final product of aminopropylcadaverine biosynthesis pathway. Polyamines are involved in protein synthesis, DNA and RNA related processes, as well as the facilitation of cell stress resistance and membrane integrity; therefore polyamines are essential for cell growth. In this pathway, L-lysine is produced by lysine biosynthesis, then lysine decarboxylase will convert L-lysine into cadaverine. In the final step, spermidine synthase will catalyze cadaverine and decarboxy-SAM to aminopropylcadaverine as well as 5'-Methylthioadenosine.

References
PMID 1556085, PMID 7610040, PMID 9278503, PMID 9226257, PMID 9339543, PMID 3316212, PMID 2666401, PMID 3526348